Path2Models BMID000000141565: genome-scale metabolic model of Treponema succinifaciens (strain ATCC 33096 / DSM 2489 / 6091)
Generated automatically from KEGG and MetaCyc with the SuBliMinaL Toolbox for the Path2Models project (PMID 24180668). The file also holds 1247 placeholder transport steps without genes, one for each metabolite, which are not listed.

The model has 1165 reactions, 2433 metabolites and 812 genes. Metabolites by compartment: intracellular 1200, extracellular 1200, biomass 33.
The model assigns no subsystems; reactions are grouped by the KEGG pathway of their KEGG reaction, so a group may be only a fragment of its pathway. Arrows are two-way because the pipeline did not curate directions.

Subsystems (reactions, genes):
- Reactions with no subsystem: 464, 259
- Purine metabolism: 82, 89
- Pyrimidine metabolism: 70, 55
- Glycolysis / Gluconeogenesis: 32, 37
- Pyruvate metabolism: 28, 32
- Amino sugar and nucleotide sugar metabolism: 28, 35
- Arginine and proline metabolism: 28, 44
- Fatty acid biosynthesis: 27, 6
- One carbon pool by folate: 26, 20
- Cysteine and methionine metabolism: 26, 46
- Phenylalanine, tyrosine and tryptophan biosynthesis: 26, 26
- Aminoacyl-tRNA biosynthesis: 26, 45
- Valine, leucine and isoleucine biosynthesis: 25, 22
- Methane metabolism: 21, 31
- Starch and sucrose metabolism: 21, 26
- Nicotinate and nicotinamide metabolism: 21, 14
- Carbon fixation pathways in prokaryotes: 20, 31
- Alanine, aspartate and glutamate metabolism: 19, 39
- Pentose phosphate pathway: 18, 24
- Carbon fixation in photosynthetic organisms: 17, 23
- Fructose and mannose metabolism: 17, 17
- Lysine biosynthesis: 17, 25
- Folate biosynthesis: 17, 10
- Glycine, serine and threonine metabolism: 16, 24
- Galactose metabolism: 16, 17
- Citrate cycle (TCA cycle): 16, 19
- Pantothenate and CoA biosynthesis: 15, 21
- Terpenoid backbone biosynthesis: 15, 19
- Vitamin B6 metabolism: 15, 9
- Glyoxylate and dicarboxylate metabolism: 14, 19
- Peptidoglycan biosynthesis: 14, 19
- Thiamine metabolism: 12, 14
- Biotin metabolism: 11, 7
- Histidine metabolism: 10, 17
- Glycerophospholipid metabolism: 10, 12
- Riboflavin metabolism: 10, 10
- Ubiquinone and other terpenoid-quinone biosynthesis: 9, 4
- Cyanoamino acid metabolism: 8, 8
- Butanoate metabolism: 8, 10
- Benzoate degradation: 8, 7
- Porphyrin and chlorophyll metabolism: 8, 11
- Phenylalanine metabolism: 7, 7
- Propanoate metabolism: 7, 6
- Nitrogen metabolism: 6, 13
- D-Glutamine and D-glutamate metabolism: 6, 18
- Valine, leucine and isoleucine degradation: 6, 3
- Streptomycin biosynthesis: 6, 10
- Steroid degradation: 6, 1
- Pentose and glucuronate interconversions: 5, 8
- Biosynthesis of unsaturated fatty acids: 5, 5
- Sulfur metabolism: 5, 9
- C5-Branched dibasic acid metabolism: 5, 9
- Selenocompound metabolism: 4, 5
- Polyketide sugar unit biosynthesis: 4, 8
- Xylene degradation: 4, 1
- Glucosinolate biosynthesis: 3, 3
- Tyrosine metabolism: 3, 2
- Taurine and hypotaurine metabolism: 3, 8
- Glycerolipid metabolism: 3, 3
- Ascorbate and aldarate metabolism: 2, 4
- Glutathione metabolism: 2, 3
- Novobiocin biosynthesis: 2, 4
- Isoquinoline alkaloid biosynthesis: 2, 2
- Tropane, piperidine and pyridine alkaloid biosynthesis: 2, 4
- Dioxin degradation: 2, 1
- Phosphonate and phosphinate metabolism: 2, 2
- D-Alanine metabolism: 2, 4
- Butirosin and neomycin biosynthesis: 2, 2
- Sphingolipid metabolism: 2, 1
- Phenylpropanoid biosynthesis: 2, 1
- Inositol phosphate metabolism: 1, 2
- Biosynthesis of vancomycin group antibiotics: 1, 2
- Fatty acid elongation: 1, 2
- Fatty acid degradation: 1, 2
- Zeatin biosynthesis: 1, 1
- Biosynthesis of ansamycins: 1, 1
- Nitrotoluene degradation: 1, 1
- Lysine degradation: 1, 0
- Benzoxazinoid biosynthesis: 1, 1
- Polycyclic aromatic hydrocarbon degradation: 1, 0
- Biosynthesis of siderophore group nonribosomal peptides: 1, 0
- Tryptophan metabolism: 1, 0

Biomass reaction BIOMASS_REACTION: glycine + L-tyrosine zwitterion + L-aspartate(1-) + L-lysinium(1+) + L-threonine zwitterion + L-isoleucine zwitterion + L-leucine zwitterion + L-valine zwitterion + L-argininium(1+) + L-asparagine zwitterion + glutamate(1-) + L-glutamine zwitterion + L-proline + L-histidine zwitterion + L-alanine zwitterion + L-serine + L-cysteine zwitterion + L-methionine zwitterion + L-phenylalanine + L-tryptophan zwitterion + AMP + GMP(3-) + CMP + UMP(2-) + dAMP + dGMP(2-) + dCMP(2-) + dTMP + glycogen + ATP => ADP + phosphate + biomass